blankName (QuantitativeBiology/ai-hackathon-humangem): Glycine, serine and threonine metabolism
Organism: Homo sapiens
63 reactions and 59 genes.

- ATP + glycerate => 3-phospho-D-glycerate + ADP + H+ in the cytosol. ATP:(R)-glycerate 3-phosphotransferase (EC 2.7.1.31), encoded by GLYCTK. PMID 16753811, 216417, 2537226, 6252205.
- 3-phospho-D-glycerate + NAD+ <=> 3-phosphonooxypyruvate + H+ + NADH in the cytosol. 3-Phospho-D-glycerate:NAD+ 2-oxidoreductase (EC 1.1.1.95), encoded by PHGDH or UBAC2. PMID 14645240.
- 3-phosphonooxypyruvate + glutamate <=> 3-phosphoserine + AKG in the cytosol. 3-Phosphoserine:2-oxoglutarate aminotransferase (EC 2.6.1.52), encoded by PSAT1. PMID 12633500, 6089514.
- 3-phosphoserine + H2O => Pi + serine in the cytosol. O-phospho-L-serine phosphohydrolase (EC 3.1.3.3), encoded by VPS29 or PSPH. PMID 4307821.
- serine + THF <=> 5,10-methylene-THF + glycine + H2O in the cytosol. 5,10-Methylenetetrahydrofolate:glycine hydroxymethyltransferase (EC 2.1.2.1), encoded by SHMT1. PMID 10762066, 6821365, 8505317.
- glycine + SAM => H+ + SAH + sarcosine in the cytosol. S-Adenosyl-L-methionine:glycine N-methyltransferase (EC 2.1.1.20), encoded by GNMT. PMID 9597750.
- formaldehyde + H+ + NADPH + sarcosine <=> dimethylglycine + H2O + NADP+ in the cytosol. N,N-dimethylglycine,5,6,7,8-tetrahydrofolate:electron-transferflavoprotein oxidoreductase (demethylating,5,10-methylenetetrahydrofolate-forming) (EC 1.5.8.4), encoded by PDPR or DMGDH.
- arginine + glycine <=> guanidinoacetate + ornithine in the cytosol. L-Arginine:glycine amidinotransferase (EC 2.1.4.1), encoded by GATM. PMID 15465786, 9148748.
- glycine + hexanoyl-CoA => CoA + H+ + Hexanoyl-Glycine in the cytosol. Formation of Hexanoyl-Glycine (EC 2.3.1.13), encoded by GLYAT. PMID 500826, 8283379, 22133302, 8725270.
- glycine + Suberyl Coenzyme A => CoA + H+ + Suberyl-Glycine in the cytosol. Formation of Suberyl-Glycine (EC 2.3.1.13), encoded by GLYAT. PMID 2775902, 947635.
- serine => H+ + NH3 + pyruvate in the cytosol. L-serine ammonia-lyase (EC 4.3.1.17, 4.3.1.19), encoded by SDS or SDSL or SRR. PMID 4433562.
- pyruvate + serine => alanine + hydroxypyruvate in the cytosol. L-Serine:pyruvate aminotransferase (EC 2.6.1.51), encoded by AGXT. PMID 10347152, 6469715.
- H2O + N-acetyl-L-alanine <=> acetate + alanine in the cytosol. MAR04199 (EC 3.5.1.14), encoded by ACY1. PMID 9518469.
- alanine + GSH <=> cys-gly + gamma-L-glutamyl-L-alanine in the cytosol. MAR04937 (EC 2.3.2.2), encoded by GGT5 or GGT1 or GGTLC2 or GGT7 or GGT6 or GGTLC3. PMID 7892271, 7892271, 7892271, 7892271, 7892271, 7892271, 7892271, 7892271, 7892271, 7892271.
- hydroxypyruvate => 2-hydroxy-3-oxopropanoate in the cytosol. hydroxypyruvate aldose-ketose-isomerase (EC 5.3.1.22), encoded by HYI.
- serine => dehydroalanine + H2O in the cytosol. L-serine hydro-lyase (EC 4.3.1.17, 4.3.1.19), encoded by SDS or SDSL or SRR. PMID 4433562.
- dehydroalanine + H2O => H+ + NH3 + pyruvate in the cytosol. 2-aminoacrylate aminohydrolase (EC 4.3.1.17, 4.3.1.19), encoded by SDS or SDSL or SRR. PMID 15618015, 4156834.
- ATP + glycerate => 3-phospho-D-glycerate + ADP + H+ in the mitochondria. ATP:(R)-glycerate 3-phosphotransferase (EC 2.7.1.31), encoded by GLYCTK. PMID 16753811, 216417, 2537226, 6252205.
- CoA + H+ + isobutyrylglycine <=> glycine + isobutyryl-CoA in the mitochondria. MAR03750 (EC 2.3.1.13), encoded by GLYAT or GLYATL2 or GLYATL1. PMID 3707752.
- CoA + H+ + isovalerylglycine <=> glycine + isovaleryl-CoA in the mitochondria. MAR03771 (EC 2.3.1.13), encoded by GLYAT or GLYATL2 or GLYATL1. PMID 3707752.
- 3-methylcrotonoylglycine + CoA + H+ <=> 3-methylcrotonyl-CoA + glycine in the mitochondria. MAR03772 (EC 2.3.1.13), encoded by GLYAT or GLYATL2 or GLYATL1. PMID 657530, 11406611.
- 3-methylcrotonyl-CoA + FADH2 <=> FAD + isovaleryl-CoA in the mitochondria. 3-methylbutanoyl-CoA:electron-transfer flavoprotein 2,3-oxidoreductase (EC 1.3.8.4, 1.3.8.5), encoded by IVD or ACADSB. PMID 3597357, 9214289.
- 2-methylbutyryl-CoA + glycine <=> 2-methylbutyrylglycine + CoA + H+ in the mitochondria. MAR03782 (EC 2.3.1.13), encoded by GLYAT or GLYATL2 or GLYATL1. PMID 3707752.
- CoA + L-2-amino-3-oxobutanoic acid <=> acetyl-CoA + glycine in the mitochondria. Acetyl-CoA:glycine C-acetyltransferase (EC 2.3.1.29), encoded by GCAT.
- CoA + H+ + N-acetyl-L-alanine <=> acetyl-CoA + alanine in the mitochondria. MAR03794 (EC 2.3.1.1), encoded by NAGS. PMID 12594532, 12459178.
- acetyl-CoA + glycine => CoA + H+ + Acetyl-Glycine in the mitochondria. Acetylation of Glycine, no gene assigned. PMID 24816252.
- acetyl-CoA + threonine => CoA + H+ + Acetyl-Threonine in the mitochondria. Acetylation of Threonine, no gene assigned. PMID 24816252.
- acetyl-CoA + homoserine => CoA + H+ + Acetylhomoserine in the mitochondria. Acetylation of Homoserine, no gene assigned. PMID 24816252.
- alanine + glyoxalate => glycine + pyruvate in the mitochondria. L-Alanine:glyoxylate aminotransferase (EC 2.6.1.44), encoded by AGXT2 or AGXT.
- 2-amino-3-oxoadipate + CoA <=> glycine + succinyl-CoA in the mitochondria. MAR03939 (EC 2.3.1.37), encoded by ALAS1 or ALAS2 or CPNE7. PMID 7592562.
- glycine + H+ + succinyl-CoA => 5-aminolevulinate + CO2 + CoA in the mitochondria. succinyl-CoA:glycine C-succinyltransferase (decarboxylating) (EC 2.3.1.37), encoded by ALAS1 or ALAS2 or CPNE7. PMID 7592562.
- 5,10-methylene-THF + glycine + H2O <=> serine + THF in the mitochondria. 5,10-Methylenetetrahydrofolate:glycine hydroxymethyltransferase (EC 2.1.2.1), encoded by SHMT2. PMID 10762066, 6821365, 8505317.
- S-aminomethyldihydrolipoamide [mitochondria] + THF [mitochondria] => [protein]-N6-(dihydrolipoyl)lysine [cytosol] + 5,10-methylene-THF [mitochondria] + H+ [mitochondria] + NH3 [mitochondria]. MAR08434 (EC 1.8.1.4, 2.1.2.10), encoded by GCSH and AMT. PMID 24798336.
- [protein]-N6-(lipoyl)lysine [cytosol] + glycine [mitochondria] + H+ [mitochondria] => CO2 [mitochondria] + S-aminomethyldihydrolipoamide [mitochondria]. MAR08433 (EC 1.8.1.4, 2.1.2.10), encoded by GCSH and GLDC. PMID 24798336.
- glycine + propanoyl-CoA <=> CoA + H+ + Propionyl-Glycine in the mitochondria. Formation of Propionyl-Glycine (EC 2.3.1.13), encoded by GLYAT. https://www.springer.com/gp/book/9789400957800
- glycine + tiglyl-CoA <=> CoA + H+ + Tiglyl Glycine in the mitochondria. Formation of Tiglylglycine (EC 2.3.1.13), encoded by GLYAT. https://www.springer.com/gp/book/9789400957800
- FADH2 + methacrylyl-CoA <=> FAD + isobutyryl-CoA in the mitochondria. MAR03752 (EC 1.3.8.5, 1.3.8.1, 1.3.99.12), encoded by ACADS or ACADSB. PMID 12855692, 6401712, 6874697, 3597357.
- 2-methylbutyryl-CoA + FAD <=> FADH2 + tiglyl-CoA in the mitochondria. MAR03784 (EC 1.3.8.5, 1.3.8.1, 1.3.99.12), encoded by ACADS or ACADSB. PMID 6401712.
- FAD + H2O + sarcosine => FADH2 + formaldehyde + glycine in the peroxisome. sarcosine:oxygen oxidoreductase (demethylating) (EC 1.5.3.1, 1.5.99.1), encoded by SARDH or PIPOX.
- FAD + glycine + H2O => FADH2 + glyoxalate + H+ + NH3 in the peroxisome. glycine:oxygen oxidoreductase (deaminating) (EC 1.4.3.3), encoded by DAO.
- alanine + glyoxalate => glycine + pyruvate in the peroxisome. L-Alanine:glyoxylate aminotransferase (EC 2.6.1.44), encoded by AGXT.
- pyruvate + serine => alanine + hydroxypyruvate in the peroxisome. L-Serine:pyruvate aminotransferase (EC 2.6.1.51), encoded by AGXT.
- aminoacetone + H2O + O2 => H+ + H2O2 + methylglyoxal + NH3 in the cytosol. aminoacetone:oxygen oxidoreductase(deaminating) (EC 1.4.3.21), encoded by AOC3.
- H+ + methylglyoxal + NADH => D-lactaldehyde + NAD+ in the cytosol. (R)-Lactaldehyde:NAD+ oxidoreductase (EC 1.1.1.79, 1.1.1.81), encoded by GRHPR.
- H+ + L-2-amino-3-oxobutanoic acid => aminoacetone + CO2 in the mitochondria. MAR03860, no gene assigned.
- ATP + creatine <=> ADP + creatine-phosphate + H+ in the cytosol. MAR04584 (EC 2.7.3.2), encoded by CKM or CKMT2 or CKB or CKMT1A or CKMT1B.
- choline + NAD+ => betaine_aldehyde + H+ + NADH in the cytosol. MAR04696 (EC 1.1.99.1), encoded by CHDH.
- betaine_aldehyde + H2O + NAD+ => betaine + 2 H+ + NADH in the cytosol. p-cumic alcohol:NAD+ oxidoreductase (EC 1.2.1.8), encoded by ALDH7A1. PMID 10505788, 7646513.
- betaine + homocysteine => dimethylglycine + methionine in the cytosol. Trimethylaminoacetate:L-homosysteine S-methyltransferase (EC 2.1.1.5), encoded by BHMT2 or BHMT.
- betaine_aldehyde + H2O + NADP+ => betaine + 2 H+ + NADPH in the cytosol. p-Cumic alcohol:NADP+ oxidoreductase (EC 1.2.1.8), encoded by ALDH7A1. PMID 10505788, 7646513.
- H+ + lipoamide + NADH <=> dihydrolipoamide + NAD+ in the mitochondria. Dihydrolipoamide:NAD+ oxidoreductase (EC 1.8.1.4, 2.1.2.10), encoded by DLD. PMID 2643922.
- dimethylglycine + FAD + H2O => FADH2 + formaldehyde + sarcosine in the mitochondria. MAR08439 (EC 1.5.8.4), encoded by DMGDH.
- choline + FAD => betaine_aldehyde + FADH2 in the mitochondria. MAR08441 (EC 1.1.99.1), encoded by CHDH.
- betaine_aldehyde + H2O + NAD+ => betaine + 2 H+ + NADH in the mitochondria. p-cumic alcohol:NAD+ oxidoreductase (EC 1.2.1.8), encoded by ALDH7A1.
- ATP + homoserine => ADP + H+ + O-phospho-L-homoserine in the cytosol. ATP:L-homoserine O-phosphotransferase (EC 2.7.1.39), no gene assigned.
- H2O + O-phospho-L-homoserine => Pi + threonine in the cytosol. O-phospho-L-homoserine phosphate-lyase (adding water (EC 4.2.3.1), encoded by THNSL1.
- threonine => acetaldehyde + glycine in the cytosol. L-threonine acetaldehyde-lyase (glycine-forming), no gene assigned.
- threonine => 2-oxobutyrate + H+ + NH3 in the cytosol. L-threonine ammonia-lyase (2-oxobutanoate-forming) (EC 4.3.1.19), encoded by SDS or SDSL.
- 2-oxobutyrate + CoA + NAD+ => CO2 + NADH + propanoyl-CoA in the cytosol. MAR08442 (EC 1.2.7.2), no gene assigned.
- 6 ATP + 6 glutamate + THF => 6 ADP + 6 H+ + 6 Pi + THF-hexaglutamate in the cytosol. Tetrahydrofolate:L-glutamate gamma-ligase (ADP-forming) (EC 6.3.2.17), encoded by FPGS. PMID 16859665, 2645826, 2695555, 7027025, 7142207.
- 6 H2O + THF-hexaglutamate => 6 glutamate + THF in the cytosol. tetrahydropteroyl-poly-gamma-glutamate gamma-glutamylhydrolase (EC 3.4.19.9), encoded by GGH. PMID 12909365, 16859665, 17171578.
- glyoxalate + H+ + NADPH <=> glycolate + NADP+ in the cytosol. glycolate:NADP+ oxidoreductase (EC 1.1.1.79, 1.1.1.81), encoded by GRHPR.
- glycolate + O2 => glyoxalate + H2O2 in the cytosol. glycolate:oxygen 2-oxidoreductase (EC 1.1.3.15), encoded by HAO1 or HAO2.